Glycine, serine and threonine metabolism in Listeria monocytogenes serotype 1/2a str. 08-7669
Subsystem of 1196186.3 (emmamglass/PATHGENN), a genome-scale metabolic model of Listeria monocytogenes serotype 1/2a str. 08-7669. It holds 23 reactions and 33 genes.
The model file names no subsystems; reactions are grouped by the subsystem or pathway that their identifiers have in BiGG, VMH, KEGG or MetaCyc, so a group may be only a fragment of its pathway.
The model names genes by KEGG entries, such as lmn:LM5578_2573. These are probably homologs, not this organism's own genes.

1. Aspartate Kinase, EC 2.7.2.4
   ATP + L-Aspartate ⇌ ADP + 4-Phospho-L-aspartate  (cytosol)
   Genes: lmn:LM5578_2573 or lmn:LM5578_1577 or lmo:lmo1235

2. Aspartate-Semialdehyde Dehydrogenase, EC 1.2.1.11
   4-Phospho-L-aspartate + NADPH + H+ ⇌ L-Aspartate4-semialdehyde + NADP + Phosphate  (cytosol)
   Genes: kci:CKCE_0405 or lmn:LM5578_1578

3. Homoserine Dehydrogenase, EC 1.1.1.3
   NAD + L-Homoserine ⇌ NADH + H+ + L-Aspartate4-semialdehyde  (cytosol)
   Genes: lmn:LM5578_2742

4. Homoserine Dehydrogenase, EC 1.1.1.3
   NADP + L-Homoserine ⇌ NADPH + H+ + L-Aspartate4-semialdehyde  (cytosol)
   Genes: lmn:LM5578_2742

5. D-Glycerate Dehydrogenase, EC 1.1.1.26, 1.1.1.29, 1.1.1.81
   NAD + Glycerate ⇌ Hydroxypyruvate + NADH + H+  (cytosol)
   Genes: lmn:LM5578_2936 or kro:BVG79_p1000110

6. L-O-Phosphoserine phosphohydrolase, EC 3.1.3.3
   phosphoserine + H2O → Phosphate + L-Serine  (cytosol)
   Genes: paee:R70331_02005 or fpl:Ferp_0598 or obj:EIO64_02585 or bsy:I653_06750

7. 5,10-Methylenetetrahydrofolate:glycine hydroxymethyltransferase, EC 2.1.2.1
   L-Serine + Tetrahydrofolate ⇌ H2O + Glycine + 5-10-Methylenetetrahydrofolate  (cytosol)
   Genes: lmo:lmo2539 or rgl:CS053_14505

8. Glycine-Cleavage Complex (Lipoylprotein), Mitochondrial, EC 1.4.4.2
   Glycine + H+ + Lipoylprotein ⇌ S-Aminomethyldihydrolipoylprotein + CO2  (cytosol)
   Genes: lmo:lmo1350 or lmn:LM5578_1488

9. S-Aminomethyldihydrolipoylprotein:(6S)-Tetrahydrofolate Aminomethyltransferase (Ammonia-Forming), EC 2.1.2.10
   Tetrahydrofolate + S-Aminomethyldihydrolipoylprotein ⇌ NH3 + 5-10-Methylenetetrahydrofolate + Dihydrolipolprotein  (cytosol)
   Genes: lmt:LMRG_00798

10. dihydrolipoylprotein:NAD+ oxidoreductase, EC 1.8.1.4
   Dihydrolipolprotein + NAD ⇌ Lipoylprotein + NADH + H+  (cytosol)
   Genes: lmn:LM5578_1511 or lmo:lmo1055

11. Rxn0-5234.M.Chlamyexp.L-Allo-Threonine, EC 4.1.2.48, 4.1.2.49, 4.1.2.5
   L-Allothreonine ⇌ Glycine + Acetaldehyde  (cytosol)
   Genes: lcp:LC55x_3629

12. Threonine Aldolase, EC 4.1.2.5
   L-Threonine ⇌ Glycine + Acetaldehyde  (cytosol)
   Genes: lcp:LC55x_3629

13. L-Serine Ammonia-Lyase, EC 4.2.1.13, 4.3.1.17, 4.3.1.19
   L-Serine → NH3 + Pyruvate  (cytosol)
   Genes: lmr:LMR479A_2101 or lmr:LMR479A_1923 or lmn:LM5578_2014

14. Tryptophan Synthase, EC 4.2.1.20
   L-Serine + Indoleglycerol phosphate ⇌ H2O + L-Tryptophan + Glyceraldehyde3-phosphate  (cytosol)
   Genes: lmo:lmo1628 or lmo:lmo1627

15. Phosphoglycerate Dehydrogenase, EC 1.1.1.95
   NAD + 3-Phosphoglycerate ⇌ 3-Phosphonooxypyruvate + NADH + H+  (cytosol)
   Genes: lmo:lmo2824

16. 3Php Transaminase, EC 2.6.1.52
   2-Oxoglutarate + phosphoserine ⇌ L-Glutamate + 3-Phosphonooxypyruvate  (cytosol)
   Genes: lmn:LM5578_0032

17. ATP:L-homoserine O-phosphotransferase, EC 2.7.1.39
   ATP + L-Homoserine → ADP + H+ + O-Phospho-L-homoserine  (cytosol)
   Genes: lmn:LM5578_2740

18. O-Phospho-L-homoserine phospho-lyase (adding water), EC 4.2.3.1, 4.2.99.2
   O-Phospho-L-homoserine + H2O → L-Threonine + Phosphate  (cytosol)
   Genes: lmn:LM5578_2741

19. L-serine dehydratase, EC 4.3.1.19
   L-Threonine → NH3 + 2-Oxobutyrate  (cytosol)
   Genes: lmr:LMR479A_2101

20. Creatine amidinohydrolase, EC 3.5.3.3
   Creatine + H2O → Urea + Sarcosine  (cytosol)
   Genes: sace:GIY23_15095 or mamo:A6B35_32655

21. N2-acetyl-L-2,4-diaminobutanoate amidohydrolase, EC 3.5.1.-, 3.5.1.125
   (2S)-2-acetamido-4-aminobutanoate + H2O ⇌ L-2,4-Diaminobutyrate + Acetate  (cytosol)
   Genes: daa:AKL17_0185

22. Betaine-Aldehyde Dehydrogenase, EC 1.2.1.8
   Betaine aldehyde + H2O + NAD ⇌ BET + NADH + 2 H+  (cytosol)
   Genes: apra:G3A50_06285

23. P-Cumic Alcohol:Nadp+ Oxidoreductase, EC 1.2.1.8
   H2O + NADP + Betaine aldehyde ⇌ NADPH + 2 H+ + BET  (cytosol)
   Genes: apra:G3A50_06285